One subsystem of Cola (uditakankananonononono/mega27-02-virtual-cell), a genome-scale metabolic model of an organism or community that the file does not name: 48 reactions and 31 genes.
The model file names no subsystems; reactions are grouped by the subsystem or pathway that their identifiers have in BiGG, VMH, KEGG or MetaCyc, so a group may be only a fragment of its pathway.

1. 3-hydroxyacyl-[acyl-carrier-protein] dehydratase (n-C8:0), EC 2.3.1.-, 2.3.1.85, 2.3.1.86, 4.2.1.58, 4.2.1.59, 4.2.1.61
   (R)-3-Hydroxyoctanoyl-[acyl-carrier protein] -> H2O + Trans-Oct-2-enoyl-[acyl-carrier protein]  (cytosol)

2. Enoyl-[acyl-carrier-protein] reductase (NADH) (n-C8:0), EC 2.3.1.-
   H+ + NADH + Trans-Oct-2-enoyl-[acyl-carrier protein] -> NAD+ + Octanoyl-ACP (n-C8:0ACP)  (cytosol)
   Genes: Echvi_2066

3. Fatty-acyl-ACP hydrolase, EC 3.1.2.21
   H2O + Octanoyl-ACP (n-C8:0ACP) -> Acyl carrier protein + H+ + Octanoate (n-C8:0)  (cytosol)
   Genes: Echvi_4650

4. Acyl-[acyl-carrier-protein] synthetase  (n-C14:1), EC 6.2.1.20
   Acyl carrier protein + ATP + Tetradecenoate (n-C14:1) -> AMP + Diphosphate + Cis-tetradec-7-enoyl-[acyl-carrier protein] (n-C14:1)  (cytosol)
   Genes: Echvi_2315

5. Fatty-acyl-ACP hydrolase, EC 3.1.2.14
   H2O + Cis-tetradec-7-enoyl-[acyl-carrier protein] (n-C14:1) -> Acyl carrier protein + H+ + Tetradecenoate (n-C14:1)  (cytosol)
   Genes: Echvi_4650

6. Acyl-[acyl-carrier-protein] synthetase  (n-C16:1)
   Acyl carrier protein + ATP + Hexadecenoate (n-C16:1) -> AMP + Cis-hexadec-9-enoyl-[acyl-carrier protein] (n-C16:1) + Diphosphate  (cytosol)
   Genes: Echvi_2315

7. Fatty-acyl-ACP hydrolase, EC 3.1.2.14
   H2O + Cis-hexadec-9-enoyl-[acyl-carrier protein] (n-C16:1) -> Acyl carrier protein + H+ + Hexadecenoate (n-C16:1)  (cytosol)
   Genes: Echvi_4650

8. Acyl-[acyl-carrier-protein] synthetase  (n-C12:0), EC 6.2.1.
   Acyl carrier protein + ATP + Dodecanoate (n-C12:0) -> AMP + Dodecanoyl-ACP (n-C12:0ACP) + Diphosphate  (cytosol)
   Genes: Echvi_2315

9. Fatty-acyl-ACP hydrolase, EC 3.1.2.21
   Dodecanoyl-ACP (n-C12:0ACP) + H2O -> Acyl carrier protein + Dodecanoate (n-C12:0) + H+  (cytosol)
   Genes: Echvi_4650

10. Acyl-[acyl-carrier-protein] synthetase  (n-C8:0), EC 6.2.1.
   Acyl carrier protein + ATP + Octanoate (n-C8:0) -> AMP + Octanoyl-ACP (n-C8:0ACP) + Diphosphate  (cytosol)
   Genes: Echvi_2315

11. Enoyl-[acyl-carrier-protein] reductase (NADPH) (n-C8:0), EC 2.3.1.86
   H+ + NADPH + Trans-Oct-2-enoyl-[acyl-carrier protein] -> NADP+ + Octanoyl-ACP (n-C8:0ACP)  (cytosol)
   Genes: Echvi_2066

12. D-alanine-D-alanine ligase (reversible), EC 6.3.2.4
   2 D-Alanine + ATP <-> ADP + D-Alanyl-D-alanine + H+ + Phosphate  (cytosol)
   Genes: Echvi_0693

13. UDP-N-acetylmuramoyl-L-alanyl-D-glutamyl-meso-2,6-diaminopimeloyl-D-alanyl-D-alanine synthetase, EC 6.3.2.10
   D-Alanyl-D-alanine + ATP + UDP-N-acetylmuramoyl-L-alanyl-D-gamma-glutamyl-meso-2,6-diaminopimelate -> ADP + H+ + Phosphate + UDP-N-acetylmuramoyl-L-alanyl-D-glutamyl-meso-2,6-diaminopimeloyl-D-alanyl-D-alanine  (cytosol)
   Genes: Echvi_1889

14. Phospho-N-acetylmuramoyl-pentapeptide-transferase (meso-2,6-diaminopimelate), EC 2.7.8.13
   Undecaprenyl phosphate + UDP-N-acetylmuramoyl-L-alanyl-D-glutamyl-meso-2,6-diaminopimeloyl-D-alanyl-D-alanine -> Undecaprenyl-diphospho-N-acetylmuramoyl-L-alanyl-D-glutamyl-meso-2,6-diaminopimeloyl-D-alanyl-D-alanine + UMP  (cytosol)
   Genes: Echvi_0313

15. UDP-N-acetylglucosamine-N-acetylmuramyl-(pentapeptide)pyrophosphoryl-undecaprenol N-acetylglucosamine transferase, EC 2.4.1.227
   UDP-N-acetyl-D-glucosamine + Undecaprenyl-diphospho-N-acetylmuramoyl-L-alanyl-D-glutamyl-meso-2,6-diaminopimeloyl-D-alanyl-D-alanine -> H+ + Undecaprenyl-diphospho-N-acetylmuramoyl-(N-acetylglucosamine)-L-ala-D-glu-meso-2,6-diaminopimeloyl-D-ala-D-ala + UDP  (cytosol)
   Genes: Echvi_0310

16. Ethanolamine ammonia-lyase, EC 4.3.1.7
   Ethanolamine -> Acetaldehyde + Ammonium  (cytosol)
   Genes: Echvi_1167

17. Fatty-acid-CoA ligase (decanoate transport via vectoral Co-A coupling)
   ATP [cytosol] + CoA [cytosol] + Decanoate (n-C10:0) [periplasm] + H+ [periplasm] -> AMP [cytosol] + Decanoyl-CoA (n-C10:0CoA) [cytosol] + H+ [cytosol] + Diphosphate [cytosol]
   Genes: Echvi_2567

18. Fatty-acid-CoA ligase (dodecanoate transport via vectoral Co-A coupling)
   ATP [cytosol] + CoA [cytosol] + Dodecanoate (n-C12:0) [periplasm] + H+ [periplasm] -> AMP [cytosol] + Dodecanoyl-CoA (n-C12:0CoA) [cytosol] + H+ [cytosol] + Diphosphate [cytosol]
   Genes: Echvi_2567

19. Fatty-acid-CoA thioesterase (dodecanoate), EC 3.1.2.2
   Dodecanoyl-CoA (n-C12:0CoA) + H2O -> CoA + Dodecanoate (n-C12:0) + H+  (cytosol)

20. Fatty-acid-CoA ligase (tetradecanoate transport via vectoral Co-A coupling)
   ATP [cytosol] + CoA [cytosol] + H+ [periplasm] + Tetradecanoate (n-C14:0) [periplasm] -> AMP [cytosol] + H+ [cytosol] + Diphosphate [cytosol] + Tetradecanoyl-CoA (n-C14:0CoA) [cytosol]
   Genes: Echvi_2567

21. Fatty-acid-CoA thioesterase (tetradecanoate), EC 3.1.2.2
   H2O + Tetradecanoyl-CoA (n-C14:0CoA) -> CoA + H+ + Tetradecanoate (n-C14:0)  (cytosol)
   Genes: Echvi_3722

22. Fatty-acid-CoA ligase (tetradecenoate transport via vectoral Co-A coupling)
   ATP [cytosol] + CoA [cytosol] + H+ [periplasm] + Tetradecenoate (n-C14:1) [periplasm] -> AMP [cytosol] + H+ [cytosol] + Diphosphate [cytosol] + Tetradecenoyl-CoA (n-C14:1CoA) [cytosol]
   Genes: Echvi_2567

23. Fatty-acid-CoA thioesterase (tetradecenoate)
   H2O + Tetradecenoyl-CoA (n-C14:1CoA) -> CoA + H+ + Tetradecenoate (n-C14:1)  (cytosol)

24. Fatty-acid-CoA ligase (hexadecanoate transport via vectoral Co-A coupling)
   ATP [cytosol] + CoA [cytosol] + H+ [periplasm] + Hexadecanoate (n-C16:0) [periplasm] -> AMP [cytosol] + H+ [cytosol] + Palmitoyl-CoA (n-C16:0CoA) [cytosol] + Diphosphate [cytosol]
   Genes: Echvi_2567

25. Fatty-acid-CoA thioesterase (hexadecanoate), EC 3.1.2.2, 3.1.2.22
   H2O + Palmitoyl-CoA (n-C16:0CoA) -> CoA + H+ + Hexadecanoate (n-C16:0)  (cytosol)
   Genes: Echvi_3722

26. Fatty-acid-CoA ligase (hexadecenoate transport via vectoral Co-A coupling)
   ATP [cytosol] + CoA [cytosol] + H+ [periplasm] + Hexadecenoate (n-C16:1) [periplasm] -> AMP [cytosol] + H+ [cytosol] + Hexadecenoyl-CoA (n-C16:1CoA) [cytosol] + Diphosphate [cytosol]
   Genes: Echvi_2567

27. Fatty-acid-CoA thioesterase (hexadecenoate)
   H2O + Hexadecenoyl-CoA (n-C16:1CoA) -> CoA + H+ + Hexadecenoate (n-C16:1)  (cytosol)
   Genes: Echvi_3722

28. Fatty-acid-CoA ligase (octadecanoate transport via vectoral Co-A coupling)
   ATP [cytosol] + CoA [cytosol] + H+ [periplasm] + Octadecanoate (n-C18:0) [periplasm] -> AMP [cytosol] + H+ [cytosol] + Diphosphate [cytosol] + Stearoyl-CoA (n-C18:0CoA) [cytosol]
   Genes: Echvi_2567

29. Fatty-acid-CoA ligase (octadecenoate transport via vectoral Co-A coupling)
   ATP [cytosol] + CoA [cytosol] + H+ [periplasm] + Octadecenoate (n-C18:1) [periplasm] -> AMP [cytosol] + H+ [cytosol] + Octadecenoyl-CoA (n-C18:1CoA) [cytosol] + Diphosphate [cytosol]
   Genes: Echvi_2567

30. Fatty-acid-CoA ligase (hexanoate transport via vectoral Co-A coupling)
   ATP [cytosol] + CoA [cytosol] + H+ [periplasm] + Hexanoate (n-C6:0) [periplasm] -> AMP [cytosol] + H+ [cytosol] + Hexanoyl-CoA (n-C6:0CoA) [cytosol] + Diphosphate [cytosol]
   Genes: Echvi_2567

31. Fatty-acid-CoA ligase (octanoate transport via vectoral Co-A coupling)
   ATP [cytosol] + CoA [cytosol] + H+ [periplasm] + Octanoate (n-C8:0) [periplasm] -> AMP [cytosol] + H+ [cytosol] + Octanoyl-CoA (n-C8:0CoA) [cytosol] + Diphosphate [cytosol]
   Genes: Echvi_2567

32. Glucosamine-1-phosphate N-acetyltransferase, EC 2.3.1.157, 2.3.1.4
   Acetyl-CoA + D-Glucosamine 1-phosphate -> N-Acetyl-D-glucosamine 1-phosphate + CoA + H+  (cytosol)
   Genes: Echvi_1740

33. UDP-N-acetylglucosamine diphosphorylase, EC 2.7.7.23
   N-Acetyl-D-glucosamine 1-phosphate + H+ + UTP -> Diphosphate + UDP-N-acetyl-D-glucosamine  (cytosol)
   Genes: Echvi_1740

34. UDP-N-acetylglucosamine 1-carboxyvinyltransferase, EC 2.5.1.7
   Phosphoenolpyruvate + UDP-N-acetyl-D-glucosamine -> Phosphate + UDP-N-acetyl-3-O-(1-carboxyvinyl)-D-glucosamine  (cytosol)
   Genes: Echvi_0294

35. UDP-N-acetylenolpyruvoylglucosamine reductase, EC 1.3.1.98
   H+ + NADPH + UDP-N-acetyl-3-O-(1-carboxyvinyl)-D-glucosamine -> NADP+ + UDP-N-acetylmuramate  (cytosol)
   Genes: Echvi_2977

36. UDP-N-acetylmuramoyl-L-alanine synthetase, EC 6.3.2.8
   L-Alanine + ATP + UDP-N-acetylmuramate -> ADP + H+ + Phosphate + UDP-N-acetylmuramoyl-L-alanine  (cytosol)
   Genes: Echvi_0309

37. UDP-N-acetylmuramoyl-L-alanyl-D-glutamate synthetase, EC 6.3.2.9
   ATP + D-Glutamate + UDP-N-acetylmuramoyl-L-alanine -> ADP + H+ + Phosphate + UDP-N-acetylmuramoyl-L-alanyl-D-glutamate  (cytosol)
   Genes: Echvi_0312

38. UDP-N-acetylmuramoyl-L-alanyl-D-glutamyl-meso-2,6-diaminopimelate synthetase, EC 6.3.2.13
   Meso-2,6-Diaminoheptanedioate + ATP + UDP-N-acetylmuramoyl-L-alanyl-D-glutamate -> ADP + H+ + Phosphate + UDP-N-acetylmuramoyl-L-alanyl-D-gamma-glutamyl-meso-2,6-diaminopimelate  (cytosol)
   Genes: Echvi_0314

39. UTP-glucose-1-phosphate uridylyltransferase (irreversible), EC 2.7.7.64, 2.7.7.9
   D-Glucose 1-phosphate + H+ + UTP -> Diphosphate + UDPglucose  (cytosol)
   Genes: Echvi_1452

40. Glutamine-fructose-6-phosphate transaminase, EC 2.6.1.16
   D-Fructose 6-phosphate + L-Glutamine -> D-Glucosamine 6-phosphate + L-Glutamate  (cytosol)
   Genes: Echvi_0158 or Echvi_1524

41. Phosphoglucosamine mutase, EC 5.4.2.10
   D-Glucosamine 1-phosphate <-> D-Glucosamine 6-phosphate  (cytosol)

42. Glutamate racemase, EC 5.1.1.3
   D-Glutamate <-> L-Glutamate  (cytosol)
   Genes: Echvi_2475 or Echvi_2756 or Echvi_2799 or Echvi_4654

43. Mannose-1-phosphate guanylyltransferase (GDP), EC 2.7.7.22
   GDP + H+ + D-Mannose 1-phosphate -> GDP-D-mannose + Phosphate  (cytosol)
   Genes: Echvi_0164 or Echvi_3907 or Echvi_4408

44. GDP-mannose mannosyl hydrolase
   GDP-D-mannose + H2O -> GDP + H+ + D-Mannose  (cytosol)
   Genes: Echvi_3660

45. Myo-inositol 1-phosphatase, EC 3.1.3.25
   H2O + 1D-myo-Inositol 1-phosphate -> Myo-Inositol + Phosphate  (cytosol)
   Genes: Echvi_0848

46. Undecaprenyl-diphosphatase
   H2O + Undecaprenyl diphosphate -> H+ + Phosphate + Undecaprenyl phosphate  (cytosol)
   Genes: Echvi_0829 or Echvi_3275 or Echvi_3719

47. Undecaprenyl-diphosphatase (periplasm)
   H2O + Undecaprenyl diphosphate -> H+ + Phosphate + Undecaprenyl phosphate  (extracellular space)
   Genes: Echvi_3275

Boundary reactions, extracellular space, leaves the system: Undecaprenyl phosphate.

Subsystem: Cell Envelope Biosynthesis